Thiamine metabolism in Desulfobulbus propionicus (strain ATCC 33891 / DSM 2032 / 1pr3)
Subsystem of Path2Models BMID000000141534, a genome-scale metabolic model of Desulfobulbus propionicus (strain ATCC 33891 / DSM 2032 / 1pr3). It holds 11 reactions and 15 genes.
The model assigns no subsystems; reactions are grouped by the KEGG pathway of their KEGG reaction, so a group may be only a fragment of its pathway. Arrows are two-way because the pipeline did not curate directions.

reaction | equation | compartment | EC | gene rule | PMID
L-cysteine:[ThiI] sulfurtransferase | L-cysteine zwitterion + [Enzyme]-cysteine ⇌ L-alanine zwitterion + [Enzyme]-S-sulfanylcysteine | intracellular | 2.8.1.7 | Despr_2816 | -
ATP:4-methyl-5-(2-hydroxyethyl)-thiazole 2-phosphotransferase | H(+) + ADP + 4-methyl-5-(2-phosphonatooxyethyl)thiazole(2-) ⇌ ATP + 5-(2-hydroxyethyl)-4-methylthiazole | intracellular | 2.7.1.50 | Despr_1880 or MetaCyc_GH80_1908_MONOMER | -
ATP:4-amino-2-methyl-5-phosphomethylpyrimidine phosphotransferase | 2-Methyl-4-amino-5-hydroxymethylpyrimidine diphosphate + ADP ⇌ ATP + 4-amino-2-methyl-5-phosphonatomethylpyrimidine(2-) | intracellular | 2.7.4.7 | Despr_1882 or MetaCyc_GH80_1910_MONOMER | -
ATP:4-amino-5-hydroxymethyl-2-methylpyrimidine 5-phosphotransferase | H(+) + ADP + 4-amino-2-methyl-5-phosphonatomethylpyrimidine(2-) ⇌ ATP + 4-amino-5-hydroxymethyl-2-methylpyrimidine | intracellular | 2.7.1.49 | Despr_1882 or MetaCyc_GH80_1910_MONOMER | -
R03472 | 4-amino-5-hydroxymethyl-2-methylpyrimidine ⇌ 5-amino-1-(5-phosphonato-D-ribosyl)imidazol-3-ium | intracellular | - | Despr_1929 | -
2-methyl-4-amino-5-hydroxymethylpyrimidine-diphosphate:4-methyl-5-(2-phosphoethyl)-thiazole 2-methyl-4-aminopyridine-5-methenyltransferase | H(+) + 2-Methyl-4-amino-5-hydroxymethylpyrimidine diphosphate + 4-methyl-5-(2-phosphonatooxyethyl)thiazole(2-) ⇌ diphosphate(3-) + thiamine(1+) monophosphate(2-) | intracellular | 2.5.1.3 | Despr_1881 or Despr_1928 or MetaCyc_GH80_1957_MONOMER or MetaCyc_GH80_1909_MONOMER | -
ATP:[ThiS] adenylyltransferase | diphosphate(3-) + C15813 ⇌ C15810 + ATP | intracellular | 2.7.7.73 | Despr_1927 | -
ATP:thiamin-phosphate phosphotransferase | ATP + thiamine(1+) monophosphate(2-) ⇌ ADP + Thiamine diphosphate | intracellular | 2.7.4.16 | Despr_2043 or MetaCyc_GH80_2073_MONOMER | -
Thiamin diphosphate phosphohydrolase | H2O + Thiamine diphosphate ⇌ H(+) + thiamine(1+) monophosphate(2-) + phosphate | intracellular | 3.6.1.15 | Despr_2043 | -
1-Deoxy-D-xylulose-5-phosphate pyruvate-lyase (carboxylating) | H(+) + pyruvate + D-glyceraldehyde 3-phosphate ⇌ CO(2) + 1-deoxy-D-xylulose 5-phosphate(2-) | intracellular | 2.2.1.7 | Despr_2406 or MetaCyc_GH80_2443_MONOMER | -
2-(2-carboxy-4-methylthiazol-5-yl)ethyl phosphate isomerase | 2-(2-carboxy-4-methylthiazol-5-yl)ethyl phosphate ⇌ (R,Z)- 2-(2-carboxy-4-methylthiazol-5(2H)-ylidene)ethyl phosphate | intracellular | 5.3.99.10 | MetaCyc_GH80_1909_MONOMER | -

Genes: Despr_2043, MetaCyc_GH80_2073_MONOMER, Despr_2816, Despr_1927, Despr_1929, Despr_1880, MetaCyc_GH80_1908_MONOMER, Despr_1882, MetaCyc_GH80_1910_MONOMER, Despr_1881, Despr_1928, MetaCyc_GH80_1957_MONOMER, MetaCyc_GH80_1909_MONOMER, Despr_2406, MetaCyc_GH80_2443_MONOMER